Linoleic acid metabolism in Mycobacterium bovis (strain BCG / Tokyo 172 / ATCC 35737 / TMC 1019)
Subsystem of Path2Models BMID000000141643, a genome-scale metabolic model of Mycobacterium bovis (strain BCG / Tokyo 172 / ATCC 35737 / TMC 1019). It holds 1 reaction and 1 gene.
The model assigns no subsystems; reactions are grouped by the KEGG pathway of their KEGG reaction, so a group may be only a fragment of its pathway. Arrows are two-way because the pipeline did not curate directions.

reaction | equation | compartment | EC | gene rule | PMID
MNXR60361_i: Linoleoyl-CoA,hydrogen-donor:oxygen oxidoreductase | 2 H2O + gamma-linolenate + an oxidized electron acceptor <=> AH2 + linoleate + dioxygen | intracellular | 1.14.19.-, 1.14.19.3 | JTY_3254 | -